Pathway: Biosynthesis of secondary metabolites - Pendulispora brunnea (part 1 of 2)
KEGG pathway pbru01110
Organism: Pendulispora brunnea (Prokaryotes > Bacteria > Myxococcota > Pendulispora)
The steps and any description are KEGG's general ones. This genome's genes are matched to them by orthology.
Only part of this genome's gene assignments is listed here.
Class: Pathway map

Histidine biosynthesis, PRPP => histidine (module M00026, complete in this genome)
Step 1: 5-Phospho-alpha-D-ribose 1-diphosphate <=> 1-(5-Phospho-D-ribosyl)-ATP. 1-(5-Phospho-D-ribosyl)-ATP + Diphosphate <=> ATP + 5-Phospho-alpha-D-ribose 1-diphosphate (R01071, EC 2.4.2.17). Catalysed by ATP phosphoribosyltransferase: hisG (LZC95_31400).
Step 2: 1-(5-Phospho-D-ribosyl)-ATP <=> Phosphoribosyl-AMP. 1-(5-Phospho-D-ribosyl)-ATP + H2O <=> Phosphoribosyl-AMP + Diphosphate (R04035, EC 3.6.1.31). Catalysed by phosphoribosyl-AMP cyclohydrolase / phosphoribosyl-ATP pyrophosphohydrolase: hisIE (LZC95_31365).
Step 3: Phosphoribosyl-AMP <=> 5-(5-Phospho-D-ribosylaminoformimino)-1-(5-phosphoribosyl)-imidazole-4-carboxamide. Phosphoribosyl-AMP + H2O <=> 5-(5-Phospho-D-ribosylaminoformimino)-1-(5-phosphoribosyl)-imidazole-4-carboxamide (R04037, EC 3.5.4.19). Catalysed by phosphoribosyl-AMP cyclohydrolase / phosphoribosyl-ATP pyrophosphohydrolase: hisIE.
Step 4: 5-(5-Phospho-D-ribosylaminoformimino)-1-(5-phosphoribosyl)-imidazole-4-carboxamide <=> N-(5'-Phospho-D-1'-ribulosylformimino)-5-amino-1-(5''-phospho-D-ribosyl)-4-imidazolecarboxamide (R04640, EC 5.3.1.16). Catalysed by phosphoribosylformimino-5-aminoimidazole carboxamide ribotide isomerase: hisA (LZC95_31380).
Step 5: N-(5'-Phospho-D-1'-ribulosylformimino)-5-amino-1-(5''-phospho-D-ribosyl)-4-imidazolecarboxamide <=> D-erythro-1-(Imidazol-4-yl)glycerol 3-phosphate. N-(5'-Phospho-D-1'-ribulosylformimino)-5-amino-1-(5''-phospho-D-ribosyl)-4-imidazolecarboxamide + L-Glutamine <=> D-erythro-1-(Imidazol-4-yl)glycerol 3-phosphate + 1-(5'-Phosphoribosyl)-5-amino-4-imidazolecarboxamide + L-Glutamate (R04558, EC 4.3.2.10). Catalysed by imidazole glycerol-phosphate synthase subunit HisH: hisH (LZC95_14095), hisH (LZC95_31385).
Step 6: D-erythro-1-(Imidazol-4-yl)glycerol 3-phosphate <=> 3-(Imidazol-4-yl)-2-oxopropyl phosphate. Reaction R03457.
Step 7: 3-(Imidazol-4-yl)-2-oxopropyl phosphate <=> L-Histidinol phosphate. Reaction R03243.
Step 8: L-Histidinol phosphate <=> L-Histidinol. L-Histidinol phosphate + H2O <=> L-Histidinol + Orthophosphate (R03013, EC 3.1.3.15). Catalysed by histidinol-phosphatase: hisN (LZC95_14605).
Step 9: L-Histidinol <=> L-Histidinal. L-Histidinol + NAD+ <=> L-Histidinal + NADH + H+ (R03012, EC 1.1.1.23). Catalysed by histidinol dehydrogenase: hisD (LZC95_31395).
Step 10: L-Histidinal <=> L-Histidine. L-Histidinal + H2O + NAD+ <=> L-Histidine + NADH + H+ (R01163, EC 1.1.1.23). Catalysed by histidinol dehydrogenase: hisD.

Heme biosynthesis, plants and bacteria, glutamate => heme (module M00121, complete in this genome)
Step 1: L-Glutamate <=> L-Glutamyl-tRNA(Glu). tRNA(Glu) + L-Glutamate + ATP <=> L-Glutamyl-tRNA(Glu) + Diphosphate + AMP (R05578, EC 6.1.1.17). Catalysed by glutamyl-tRNA synthetase: gltX (LZC95_42135), gluQRS (LZC95_45400).
Step 2: L-Glutamyl-tRNA(Glu) <=> (S)-4-Amino-5-oxopentanoate. L-Glutamyl-tRNA(Glu) + NADPH + H+ <=> (S)-4-Amino-5-oxopentanoate + tRNA(Glu) + NADP+ (R04109, EC 1.2.1.70). Catalysed by glutamyl-tRNA reductase: hemA (LZC95_41010).
Step 3: (S)-4-Amino-5-oxopentanoate <=> 5-Aminolevulinate. Reaction R02272.
Step 4: 5-Aminolevulinate <=> Porphobilinogen. 2 5-Aminolevulinate <=> Porphobilinogen + 2 H2O (R00036, EC 4.2.1.24). Catalysed by porphobilinogen synthase: hemB (LZC95_35655).
Step 5: Porphobilinogen <=> Hydroxymethylbilane. 4 Porphobilinogen + H2O <=> Hydroxymethylbilane + 4 Ammonia (R00084, EC 2.5.1.61). Catalysed by hydroxymethylbilane synthase: hemC (LZC95_41005).
Step 6: Hydroxymethylbilane <=> Uroporphyrinogen III. Hydroxymethylbilane <=> Uroporphyrinogen III + H2O (R03165, EC 4.2.1.75). Catalysed by uroporphyrinogen-III synthase: LZC95_10935.
Step 7: Uroporphyrinogen III <=> Coproporphyrinogen III. Uroporphyrinogen III <=> Coproporphyrinogen III + 4 CO2 (R03197, EC 4.1.1.37). Catalysed by uroporphyrinogen decarboxylase: hemE (LZC95_12740).
Step 8: Coproporphyrinogen III <=> Protoporphyrinogen IX. Reaction R03220 or R06895.
Step 9: Protoporphyrinogen IX <=> Protoporphyrin. Protoporphyrinogen IX + 3 Oxygen <=> Protoporphyrin + 3 Hydrogen peroxide (R03222, EC 1.3.3.4). Catalysed by protoporphyrinogen/coproporphyrinogen III oxidase: hemG (LZC95_12750).
Step 10: Protoporphyrin <=> Heme. Protoporphyrin + Fe2+ <=> Heme + 2 H+ (R00310, EC 4.98.1.1). Catalysed by protoporphyrin/coproporphyrin ferrochelatase: hemH (LZC95_12745).

Glyoxylate cycle (module M00012, complete in this genome)
Step 1: Acetyl-CoA + Oxaloacetate <=> Citrate. Citrate + CoA <=> Acetyl-CoA + H2O + Oxaloacetate (R00351, EC 2.3.3.1). Catalysed by citrate synthase: LZC95_52805.
Step 2: Citrate <=> cis-Aconitate. Citrate <=> cis-Aconitate + H2O (R01325, EC 4.2.1.3). Catalysed by aconitate hydratase A / 2-methylisocitrate dehydratase: acnA (LZC95_41200).
Step 3: cis-Aconitate <=> Isocitrate. Isocitrate <=> cis-Aconitate + H2O (R01900, EC 4.2.1.3). Catalysed by aconitate hydratase A / 2-methylisocitrate dehydratase: acnA.
Step 4: Isocitrate <=> Glyoxylate. Isocitrate <=> Succinate + Glyoxylate (R00479, EC 4.1.3.1). Catalysed by isocitrate/methylisocitrate lyase: aceA (LZC95_16985).
Step 5: Acetyl-CoA + Glyoxylate <=> (S)-Malate. (S)-Malate + CoA <=> Acetyl-CoA + H2O + Glyoxylate (R00472, EC 2.3.3.9). Catalysed by malate synthase: aceB (LZC95_16980).
Step 6: (S)-Malate <=> Oxaloacetate. (S)-Malate + NAD+ <=> Oxaloacetate + NADH + H+ (R00342, EC 1.1.1.37). Catalysed by malate dehydrogenase: mdh (LZC95_12295).

Cysteine biosynthesis, serine => cysteine (module M00021, complete in this genome)
Step 1: L-Serine <=> O-Acetyl-L-serine. L-Serine + Acetyl-CoA <=> O-Acetyl-L-serine + CoA (R00586, EC 2.3.1.30). Catalysed by serine O-acetyltransferase: cysE (LZC95_04065).
Step 2: O-Acetyl-L-serine + Hydrogen sulfide <=> L-Cysteine. O-Acetyl-L-serine + Hydrogen sulfide <=> L-Cysteine + Acetate (R00897, EC 2.5.1.47). Catalysed by cysteine synthase: cysK (LZC95_10145), cysK (LZC95_31440).

Leucine biosynthesis, 2-oxoisovalerate => 2-oxoisocaproate (module M00432, complete in this genome)
Step 1: 3-Methyl-2-oxobutanoic acid + Acetyl-CoA <=> alpha-Isopropylmalate. Reaction R01213.
Step 2: alpha-Isopropylmalate <=> (2R,3S)-3-Isopropylmalate. alpha-Isopropylmalate <=> 2-Isopropylmaleate + H2O (R03968, EC 4.2.1.33). Catalysed by 3-isopropylmalate/(R)-2-methylmalate dehydratase large subunit: leuC (LZC95_24810); 3-isopropylmalate/(R)-2-methylmalate dehydratase small subunit: leuD (LZC95_24805). Then: (2R,3S)-3-Isopropylmalate <=> 2-Isopropylmaleate + H2O (R04001, EC 4.2.1.33). Catalysed by 3-isopropylmalate/(R)-2-methylmalate dehydratase large subunit: leuC; 3-isopropylmalate/(R)-2-methylmalate dehydratase small subunit: leuD.
Step 3: (2R,3S)-3-Isopropylmalate => 4-Methyl-2-oxopentanoate. Reaction R04426 then R01652.

C5 isoprenoid biosynthesis, mevalonate pathway (module M00095, partly present)
Step 1: Acetyl-CoA <=> Acetoacetyl-CoA. 2 Acetyl-CoA <=> CoA + Acetoacetyl-CoA (R00238, EC 2.3.1.16, 2.3.1.9). Catalysed by acetyl-CoA C-acetyltransferase: LZC95_32120; acetyl-CoA acyltransferase: fadI (LZC95_45610).
Step 2: Acetoacetyl-CoA + Acetyl-CoA <=> (S)-3-Hydroxy-3-methylglutaryl-CoA. (S)-3-Hydroxy-3-methylglutaryl-CoA + CoA <=> Acetyl-CoA + H2O + Acetoacetyl-CoA (R01978, EC 2.3.3.10). Catalysed by hydroxymethylglutaryl-CoA synthase: LZC95_34275.
Step 3: (S)-3-Hydroxy-3-methylglutaryl-CoA <=> (R)-Mevalonate. Reaction R02082.
Step 4: (R)-Mevalonate <=> (R)-5-Phosphomevalonate. ATP + (R)-Mevalonate <=> ADP + (R)-5-Phosphomevalonate (R02245, EC 2.7.1.36). Catalysed by mevalonate kinase: mvk (LZC95_21895), mvk (LZC95_34285).
Step 5: (R)-5-Phosphomevalonate <=> (R)-5-Diphosphomevalonate. ATP + (R)-5-Phosphomevalonate <=> ADP + (R)-5-Diphosphomevalonate (R03245, EC 2.7.4.2). Catalysed by phosphomevalonate kinase: LZC95_21885.
Step 6: (R)-5-Diphosphomevalonate <=> Isopentenyl diphosphate. ATP + (R)-5-Diphosphomevalonate <=> ADP + Orthophosphate + Isopentenyl diphosphate + CO2 (R01121, EC 4.1.1.33). Catalysed by diphosphomevalonate decarboxylase: mvaD (LZC95_21890), mvaD (LZC95_34290).
Step 7: Isopentenyl diphosphate <=> Dimethylallyl diphosphate (R01123, EC 5.3.3.2). Catalysed by isopentenyl-diphosphate Delta-isomerase: fni (LZC95_21905), fni (LZC95_34230).

Shikimate pathway, phosphoenolpyruvate + erythrose-4P => chorismate (module M00022, partly present)
Step 1: Phosphoenolpyruvate + D-Erythrose 4-phosphate <=> 2-Dehydro-3-deoxy-D-arabino-heptonate 7-phosphate. Phosphoenolpyruvate + D-Erythrose 4-phosphate + H2O <=> 2-Dehydro-3-deoxy-D-arabino-heptonate 7-phosphate + Orthophosphate (R01826, EC 2.5.1.54). Catalysed by 3-deoxy-7-phosphoheptulonate synthase: LZC95_08470.
Step 2: 2-Dehydro-3-deoxy-D-arabino-heptonate 7-phosphate <=> 3-Dehydroquinate. 2-Dehydro-3-deoxy-D-arabino-heptonate 7-phosphate <=> 3-Dehydroquinate + Orthophosphate (R03083, EC 4.2.3.4). Catalysed by shikimate kinase / 3-dehydroquinate synthase: aroB (LZC95_47020).
Step 3: 3-Dehydroquinate <=> 3-Dehydroshikimate. Reaction R03084.
Step 4: 3-Dehydroshikimate <=> Shikimate. Reaction R02413.
Step 5: Shikimate <=> Shikimate 3-phosphate. ATP + Shikimate <=> ADP + Shikimate 3-phosphate (R02412, EC 2.7.1.71). Catalysed by shikimate kinase / 3-dehydroquinate synthase: aroB.
Step 6: Shikimate 3-phosphate <=> 5-O-(1-Carboxyvinyl)-3-phosphoshikimate. Phosphoenolpyruvate + Shikimate 3-phosphate <=> Orthophosphate + 5-O-(1-Carboxyvinyl)-3-phosphoshikimate (R03460, EC 2.5.1.19). Catalysed by 3-phosphoshikimate 1-carboxyvinyltransferase: aroA (LZC95_23810).
Step 7: 5-O-(1-Carboxyvinyl)-3-phosphoshikimate <=> Chorismate. 5-O-(1-Carboxyvinyl)-3-phosphoshikimate <=> Chorismate + Orthophosphate (R01714, EC 4.2.3.5). Catalysed by chorismate synthase: aroC (LZC95_32135).

Trehalose biosynthesis, D-glucose-1P => trehalose (module M00565, partly present)
Step 1: D-Glucose 1-phosphate <=> ADP-glucose. ATP + D-Glucose 1-phosphate <=> Diphosphate + ADP-glucose (R00948, EC 2.7.7.27). Catalysed by glucose-1-phosphate adenylyltransferase: glgC (LZC95_04185).
Step 2: ADP-glucose <=> Amylose. Reaction R02421.
Step 3: Amylose <=> Starch. Reaction R02110.
Step 4: Starch <=> Maltodextrin. Starch + n H2O <=> (n+1) Maltodextrin (R11261, EC 3.2.1.68). Catalysed by isoamylase: glgX (LZC95_13175).
Step 5: Maltodextrin <=> 1-alpha-D-[(1->4)-alpha-D-Glucosyl](n-1)-alpha-D-glucopyranoside. Reaction R01824.
Step 6: 1-alpha-D-[(1->4)-alpha-D-Glucosyl](n-1)-alpha-D-glucopyranoside <=> alpha,alpha-Trehalose. 1-alpha-D-[(1->4)-alpha-D-Glucosyl](n-1)-alpha-D-glucopyranoside + H2O <=> alpha,alpha-Trehalose + Maltodextrin (R11256, EC 3.2.1.141). Catalysed by maltooligosyltrehalose trehalohydrolase: treZ (LZC95_06160), treZ (LZC95_21425).

Ornithine-ammonia cycle (module M00978, partly present)
Step 1: Ammonia <=> L-Glutamine. Reaction R00253.
Step 2: L-Glutamine <=> Carbamoyl phosphate. 2 ATP + L-Glutamine + HCO3- + H2O <=> 2 ADP + Orthophosphate + L-Glutamate + Carbamoyl phosphate (R00575, EC 6.3.5.5). Catalysed by carbamoyl-phosphate synthase large subunit: carB (LZC95_42420); carbamoyl-phosphate synthase small subunit: carA (LZC95_16000).
Step 3: Carbamoyl phosphate <=> L-Citrulline. Carbamoyl phosphate + L-Ornithine <=> Orthophosphate + L-Citrulline (R01398, EC 2.1.3.3). Catalysed by ornithine carbamoyltransferase: argF (LZC95_45755).
Step 4: L-Citrulline <=> N-(L-Arginino)succinate. Reaction R01954.
Step 5: N-(L-Arginino)succinate <=> L-Arginine. N-(L-Arginino)succinate <=> Fumarate + L-Arginine (R01086, EC 4.3.2.1). Catalysed by argininosuccinate lyase: argH (LZC95_17220), argH (LZC95_17235), argH (LZC95_21290), argH (LZC95_45760).
Step 6: L-Arginine <=> CO2 + Ammonia. Reaction R13308.

Further reactions
  Malonyl-CoA <=> 3,5,7,9,11,13,15-Heptaoxo-hexadecanoyl-[acp]. 8 Malonyl-CoA + Acyl-carrier protein <=> 3,5,7,9,11,13,15-Heptaoxo-hexadecanoyl-[acp] + 8 CO2 + 8 CoA (R09258, EC 2.3.1.-). Catalysed by minimal PKS ketosynthase (KS/KS alpha): LZC95_37900; minimal PKS chain-length factor (CLF/KS beta): LZC95_37905; minimal PKS acyl carrier protein: LZC95_37910.
  3,5,7,9,11,13,15-Heptaoxo-hexadecanoyl-[acp] <=> 7,9,12-Octaketide intermediate 1 (R09259). Catalysed by minimal PKS ketosynthase (KS/KS alpha): LZC95_37900; minimal PKS chain-length factor (CLF/KS beta): LZC95_37905; minimal PKS acyl carrier protein: LZC95_37910.
  7,9,12-Octaketide intermediate 1 <=> 7,9,12-Octaketide intermediate 2. 7,9,12-Octaketide intermediate 1 + NADPH + H+ <=> 7,9,12-Octaketide intermediate 2 + NADP+ (R09262, EC 1.1.1.-). Catalysed by ketoreductase: fabG (LZC95_37915).
  Malonamoyl-[acyl-carrier protein] + Malonyl-CoA <=> 18-Carbamoyl-3,5,7,9,11,13,15,17-octaoxooctadecanoyl-[acp]. Malonamoyl-[acyl-carrier protein] + 8 Malonyl-CoA <=> 18-Carbamoyl-3,5,7,9,11,13,15,17-octaoxooctadecanoyl-[acp] + 8 CO2 + 8 CoA (R11516, EC 2.3.1.260). Catalysed by minimal PKS ketosynthase (KS/KS alpha): LZC95_37900; minimal PKS chain-length factor (CLF/KS beta): LZC95_37905; minimal PKS acyl carrier protein: LZC95_37910.
  18-Carbamoyl-3,5,7,9,11,13,15,17-octaoxooctadecanoyl-[acp] <=> C-9 Reduced nonaketamide. 18-Carbamoyl-3,5,7,9,11,13,15,17-octaoxooctadecanoyl-[acp] + NADPH + H+ <=> C-9 Reduced nonaketamide + NADP+ (R06642, EC 1.1.1.-). Catalysed by ketoreductase: fabG.
  Malonyl-CoA <=> 3,5,7,9,11,13,15,17,19-Nonaoxo-eicosanoyl-[acp]. 10 Malonyl-CoA + Acyl-carrier protein <=> 3,5,7,9,11,13,15,17,19-Nonaoxo-eicosanoyl-[acp] + 10 CO2 + 10 CoA (R06643, EC 2.3.1.235, 2.3.1.-). Catalysed by minimal PKS ketosynthase (KS/KS alpha): LZC95_37900; minimal PKS chain-length factor (CLF/KS beta): LZC95_37905; minimal PKS acyl carrier protein: LZC95_37910.
  7,9,12-Decaketide intermediate 1 <=> 7,9,12-Decaketide intermediate 2. 7,9,12-Decaketide intermediate 1 + NADPH + H+ <=> 7,9,12-Decaketide intermediate 2 + NADP+ (R09263, EC 1.1.1.-). Catalysed by ketoreductase: fabG.
  3,5,7,9,11,13,15,17,19-Nonaoxo-eicosanoyl-[acp] <=> 7,12-Decaketide intermediate 1. 3,5,7,9,11,13,15,17,19-Nonaoxo-eicosanoyl-[acp] <=> 7,12-Decaketide intermediate 1 + H2O (R09268, EC 4.2.1.-). Catalysed by C7-C12 aromatase (ARO/CYC): LZC95_37920.
  3-Oxo-OPC8-CoA <=> OPC6-CoA. OPC6-CoA + Acetyl-CoA <=> CoA + 3-Oxo-OPC8-CoA (R07891, EC 2.3.1.16). Catalysed by acetyl-CoA acyltransferase: fadI.
  3-Oxo-OPC6-CoA <=> OPC4-CoA. OPC4-CoA + Acetyl-CoA <=> CoA + 3-Oxo-OPC6-CoA (R07895, EC 2.3.1.16). Catalysed by acetyl-CoA acyltransferase: fadI.
  3-Oxo-OPC4-CoA <=> (+)-7-Isojasmonic acid CoA. (+)-7-Isojasmonic acid CoA + Acetyl-CoA <=> CoA + 3-Oxo-OPC4-CoA (R07899, EC 2.3.1.16). Catalysed by acetyl-CoA acyltransferase: fadI.
  Isochorismate <=> 2-Succinyl-5-enolpyruvyl-6-hydroxy-3-cyclohexene-1-carboxylate. Isochorismate + 2-Oxoglutarate <=> 2-Succinyl-5-enolpyruvyl-6-hydroxy-3-cyclohexene-1-carboxylate + CO2 (R08165, EC 2.2.1.9). Catalysed by 2-succinyl-5-enolpyruvyl-6-hydroxy-3-cyclohexene-1-carboxylate synthase: menD (LZC95_31205).
  2-Succinylbenzoate <=> 2-Succinylbenzoyl-CoA. ATP + 2-Succinylbenzoate + CoA <=> AMP + Diphosphate + 2-Succinylbenzoyl-CoA (R04030, EC 6.2.1.26). Catalysed by o-succinylbenzoate---CoA ligase: LZC95_31200.
  Pyruvate <=> (S)-2-Acetolactate. (S)-2-Acetolactate + CO2 <=> 2 Pyruvate (R00226, EC 2.2.1.6). Catalysed by acetolactate synthase I/II/III large subunit: ilvB (LZC95_24830); acetolactate synthase I/III small subunit: ilvN (LZC95_24825).
  (R)-2,3-Dihydroxy-3-methylbutanoate <=> 3-Methyl-2-oxobutanoic acid. (R)-2,3-Dihydroxy-3-methylbutanoate <=> 3-Methyl-2-oxobutanoic acid + H2O (R04441, EC 4.2.1.9). Catalysed by dihydroxy-acid dehydratase: ilvD (LZC95_33775).
  2-Oxobutanoate <=> (S)-2-Aceto-2-hydroxybutanoate. Pyruvate + 2-Oxobutanoate <=> (S)-2-Aceto-2-hydroxybutanoate + CO2 (R08648, EC 2.2.1.6). Catalysed by acetolactate synthase I/II/III large subunit: ilvB; acetolactate synthase I/III small subunit: ilvN.
  (R)-2,3-Dihydroxy-3-methylpentanoate <=> (S)-3-Methyl-2-oxopentanoic acid. (R)-2,3-Dihydroxy-3-methylpentanoate <=> (S)-3-Methyl-2-oxopentanoic acid + H2O (R05070, EC 4.2.1.9). Catalysed by dihydroxy-acid dehydratase: ilvD.
  Glycolate + Oxygen <=> Glyoxylate + Hydrogen peroxide (R00475, EC 1.1.3.15). Catalysed by glycolate dehydrogenase FAD-linked subunit: LZC95_01825, LZC95_04410.
  Glycine <=> L-Serine. 5,10-Methylenetetrahydrofolate + Glycine + H2O <=> Tetrahydrofolate + L-Serine (R00945, EC 2.1.2.1). Catalysed by glycine hydroxymethyltransferase: LZC95_27080.
  Glycine <=> Ammonia. Glycine + Tetrahydrofolate + NAD+ <=> 5,10-Methylenetetrahydrofolate + Ammonia + CO2 + NADH + H+ (R01221, EC 1.4.1.27). Catalysed by glycine cleavage system P protein (glycine dehydrogenase): gcvP (LZC95_06995); dihydrolipoyl dehydrogenase: lpdA (LZC95_24655); glycine cleavage system H protein: gcvH (LZC95_07015).
  2-epi-5-epi-Valiolone <=> 2-epi-5-epi-Valiolone 7-phosphate. ATP + 2-epi-5-epi-Valiolone <=> ADP + 2-epi-5-epi-Valiolone 7-phosphate (R11185, EC 2.7.1.188). Catalysed by 2-epi-5-epi-valiolone 7-kinase: LZC95_06510.
  2-epi-5-epi-Valiolone 7-phosphate <=> 5-epi-Valiolone 7-phosphate (R11081, EC 5.1.3.35). Catalysed by 2-epi-5-epi-valiolone 7-phosphate 2-epimerase: LZC95_06495.
  5-epi-Valiolol 7-phosphate <=> 1-epi-Valienol 7-phosphate (R11244). Catalysed by cyclitol oxidoreductase: LZC95_06500.
  GTP <=> 2,5-Diamino-6-(5-phospho-D-ribosylamino)pyrimidin-4(3H)-one. GTP + 4 H2O <=> Formate + 2,5-Diamino-6-(5-phospho-D-ribosylamino)pyrimidin-4(3H)-one + 2 Orthophosphate (R00425, EC 3.5.4.25). Catalysed by GTP cyclohydrolase II: ribA (LZC95_39190); 3,4-dihydroxy 2-butanone 4-phosphate synthase / GTP cyclohydrolase II: ribB (LZC95_35685).
  2,5-Diamino-6-(5-phospho-D-ribosylamino)pyrimidin-4(3H)-one <=> 5-Amino-6-(5'-phosphoribosylamino)uracil. 2,5-Diamino-6-(5-phospho-D-ribosylamino)pyrimidin-4(3H)-one + H2O <=> 5-Amino-6-(5'-phosphoribosylamino)uracil + Ammonia (R03459, EC 3.5.4.26). Catalysed by diaminohydroxyphosphoribosylaminopyrimidine deaminase / 5-amino-6-(5-phosphoribosylamino)uracil reductase: ribD (LZC95_12530).
  5-Amino-6-(5'-phosphoribosylamino)uracil <=> 5-Amino-6-(5'-phospho-D-ribitylamino)uracil. 5-Amino-6-(5'-phospho-D-ribitylamino)uracil + NADP+ <=> 5-Amino-6-(5'-phosphoribosylamino)uracil + NADPH + H+ (R03458, EC 1.1.1.193). Catalysed by diaminohydroxyphosphoribosylaminopyrimidine deaminase / 5-amino-6-(5-phosphoribosylamino)uracil reductase: ribD.
  D-Ribulose 5-phosphate <=> L-3,4-Dihydroxybutan-2-one 4-phosphate. D-Ribulose 5-phosphate <=> L-3,4-Dihydroxybutan-2-one 4-phosphate + Formate (R07281, EC 4.1.99.12). Catalysed by 3,4-dihydroxy 2-butanone 4-phosphate synthase / GTP cyclohydrolase II: ribB.
  5-Amino-6-(1-D-ribitylamino)uracil + L-3,4-Dihydroxybutan-2-one 4-phosphate <=> 6,7-Dimethyl-8-(D-ribityl)lumazine. 5-Amino-6-(1-D-ribitylamino)uracil + L-3,4-Dihydroxybutan-2-one 4-phosphate <=> 6,7-Dimethyl-8-(D-ribityl)lumazine + 2 H2O + Orthophosphate (R04457, EC 2.5.1.78). Catalysed by 6,7-dimethyl-8-ribityllumazine synthase: ribH (LZC95_35690).
  4-Hydroxybenzoate + all-trans-Polyprenyl diphosphate <=> 4-Hydroxy-3-polyprenylbenzoate. all-trans-Polyprenyl diphosphate + 4-Hydroxybenzoate <=> 4-Hydroxy-3-polyprenylbenzoate + Diphosphate (R05000, EC 2.5.1.39). Catalysed by 4-hydroxybenzoate polyprenyltransferase: ubiA (LZC95_36335).
  2-Polyprenyl-6-hydroxyphenol <=> 2-Polyprenyl-6-methoxyphenol. 2-Polyprenyl-6-hydroxyphenol + S-Adenosyl-L-methionine <=> 2-Polyprenyl-6-methoxyphenol + S-Adenosyl-L-homocysteine (R08769, EC 2.1.1.222). Catalysed by 2-polyprenyl-6-hydroxyphenyl methylase / 3-demethylubiquinone-9 3-methyltransferase: ubiG (LZC95_04915).
  3-Demethylubiquinol <=> Ubiquinol. S-Adenosyl-L-methionine + 3-Demethylubiquinol <=> S-Adenosyl-L-homocysteine + Ubiquinol (R12657, EC 2.1.1.64). Catalysed by 2-polyprenyl-6-hydroxyphenyl methylase / 3-demethylubiquinone-9 3-methyltransferase: ubiG.
  Glycine <=> 5-Aminolevulinate. Succinyl-CoA + Glycine <=> 5-Aminolevulinate + CoA + CO2 (R00830, EC 2.3.1.37). Catalysed by 5-aminolevulinate synthase: hemA (LZC95_19245).
  Uroporphyrinogen III <=> Precorrin 2. 2 S-Adenosyl-L-methionine + Uroporphyrinogen III <=> 2 S-Adenosyl-L-homocysteine + Precorrin 2 (R03194, EC 2.1.1.107). Catalysed by uroporphyrin-III C-methyltransferase: cobA (LZC95_10810).
  trans,trans-Farnesyl diphosphate <=> Pentalenene. trans,trans-Farnesyl diphosphate <=> Pentalenene + Diphosphate (R02305, EC 4.2.3.7). Catalysed by pentalenene synthase: LZC95_32520.
  Anthraniloyl-CoA <=> 2-Methylquinolin-4-ol. Anthraniloyl-CoA + 2 Malonyl-CoA <=> 2-Methylquinolin-4-ol + 3 CO2 + 3 CoA (R12049, EC 2.3.1.-). Catalysed by acyl carrier protein: LZC95_25770.
  Indoleglycerol phosphate <=> Indole. Indoleglycerol phosphate <=> Indole + D-Glyceraldehyde 3-phosphate (R02340, EC 4.2.1.20). Catalysed by tryptophan synthase alpha chain: trpA (LZC95_04935).
  L-Methionine <=> S-Adenosyl-L-methionine. Orthophosphate + Diphosphate + S-Adenosyl-L-methionine <=> ATP + L-Methionine + H2O (R00177, EC 2.5.1.6). Catalysed by S-adenosylmethionine synthetase: metK (LZC95_07055).
  (2S,4S)-4-Hydroxy-2,3,4,5-tetrahydrodipicolinate <=> 2,3,4,5-Tetrahydrodipicolinate. 2,3,4,5-Tetrahydrodipicolinate + NAD+ + H2O <=> (2S,4S)-4-Hydroxy-2,3,4,5-tetrahydrodipicolinate + NADH + H+ (R04198, EC 1.17.1.8). Catalysed by 4-hydroxy-tetrahydrodipicolinate reductase: dapB (LZC95_04135), dapB (LZC95_52590).
  (2S,4S)-4-Hydroxy-2,3,4,5-tetrahydrodipicolinate <=> 2,3,4,5-Tetrahydrodipicolinate. 2,3,4,5-Tetrahydrodipicolinate + NADP+ + H2O <=> (2S,4S)-4-Hydroxy-2,3,4,5-tetrahydrodipicolinate + NADPH + H+ (R04199, EC 1.17.1.8). Catalysed by 4-hydroxy-tetrahydrodipicolinate reductase: dapB.
  LL-2,6-Diaminoheptanedioate <=> meso-2,6-Diaminoheptanedioate (R02735, EC 5.1.1.7). Catalysed by diaminopimelate epimerase: dapF (LZC95_47010).
  meso-2,6-Diaminoheptanedioate <=> L-Lysine. meso-2,6-Diaminoheptanedioate <=> L-Lysine + CO2 (R00451, EC 4.1.1.20). Catalysed by diaminopimelate decarboxylase: LZC95_50895.
  O-Phospho-L-serine <=> N-[(2S)-2-Amino-2-carboxyethyl]-L-glutamate. O-Phospho-L-serine + L-Glutamate <=> N-[(2S)-2-Amino-2-carboxyethyl]-L-glutamate + Orthophosphate (R11705, EC 2.5.1.140). Catalysed by N-(2-amino-2-carboxyethyl)-L-glutamate synthase: sbnA (LZC95_01575), sbnA (LZC95_18500), sbnA (LZC95_33155).
  L-Tryptophan <=> Tryptamine. L-Tryptophan <=> Tryptamine + CO2 (R00685, EC 4.1.1.105, 4.1.1.28). Catalysed by aromatic-L-amino-acid/L-tryptophan decarboxylase: LZC95_07010.
  Indoleglycerol phosphate <=> L-Tryptophan. L-Serine + Indoleglycerol phosphate <=> L-Tryptophan + D-Glyceraldehyde 3-phosphate + H2O (R02722, EC 4.2.1.20). Catalysed by tryptophan synthase alpha chain: trpA.
  3-Methyl-2-oxobutanoic acid <=> 2-Dehydropantoate. 5,10-Methylenetetrahydrofolate + 3-Methyl-2-oxobutanoic acid + H2O <=> Tetrahydrofolate + 2-Dehydropantoate (R01226, EC 2.1.2.11). Catalysed by 3-methyl-2-oxobutanoate hydroxymethyltransferase: panB (LZC95_20540).
  (R)-Pantoate + beta-Alanine <=> Pantothenate. ATP + (R)-Pantoate + beta-Alanine <=> AMP + Diphosphate + Pantothenate (R02473, EC 6.3.2.1). Catalysed by pantoate--beta-alanine ligase: panC (LZC95_24930).
  dTDP-4-oxo-6-deoxy-D-glucose <=> dTDP-4-dehydro-beta-L-rhamnose (R06514, EC 5.1.3.13). Catalysed by dTDP-4-dehydrorhamnose 3,5-epimerase: rfbC (LZC95_45470).
  Chorismate <=> Prephenate (R01715, EC 5.4.99.5). Catalysed by chorismate mutase / prephenate dehydratase: pheA (LZC95_24605).
  Prephenate <=> Phenylpyruvate. Prephenate <=> Phenylpyruvate + H2O + CO2 (R01373, EC 4.2.1.51). Catalysed by chorismate mutase / prephenate dehydratase: pheA.
  Phenylpyruvate <=> L-Phenylalanine. L-Phenylalanine + 2-Oxoglutarate <=> Phenylpyruvate + L-Glutamate (R00694, EC 2.6.1.1). Catalysed by aspartate aminotransferase: LZC95_30870.
  L-Arogenate <=> L-Phenylalanine. L-Arogenate <=> L-Phenylalanine + H2O + CO2 (R00691, EC 4.2.1.51). Catalysed by chorismate mutase / prephenate dehydratase: pheA.
  L-Histidine => Hercynine. L-Histidine + 3 S-Adenosyl-L-methionine + H+ <=> Hercynine + 3 S-Adenosyl-L-homocysteine (R01169, EC 2.1.1.44). Catalysed by L-histidine Nalpha-methyltransferase: egtD (LZC95_09040).
  trans,trans-Farnesyl diphosphate <=> di-trans,poly-cis-Undecaprenyl diphosphate. trans,trans-Farnesyl diphosphate + 8 Isopentenyl diphosphate <=> di-trans,poly-cis-Undecaprenyl diphosphate + 8 Diphosphate (R06447, EC 2.5.1.31). Catalysed by undecaprenyl diphosphate synthase: uppS (LZC95_40545).
  Acyl-carrier protein + Malonyl-CoA <=> Malonyl-[acyl-carrier protein]. Malonyl-CoA + Acyl-carrier protein <=> CoA + Malonyl-[acyl-carrier protein] (R01626, EC 2.3.1.39). Catalysed by [acyl-carrier-protein] S-malonyltransferase: fabD (LZC95_12560).
  Propanoyl-CoA + Malonyl-CoA <=> 3,5,7,9,11,13,15,17,19-Nonaoxo-henicosanoyl-[acp]. Propanoyl-CoA + 9 Malonyl-CoA + Acyl-carrier protein <=> 3,5,7,9,11,13,15,17,19-Nonaoxo-henicosanoyl-[acp] + 9 CO2 + 9 CoA (R06644, EC 2.3.1.-). Catalysed by minimal PKS ketosynthase (KS/KS alpha): LZC95_37900; minimal PKS chain-length factor (CLF/KS beta): LZC95_37905; minimal PKS acyl carrier protein: LZC95_37910.
  7,9,12-Decaketide intermediate 4 <=> 7,9,12-Decaketide intermediate 5. 7,9,12-Decaketide intermediate 4 + NADPH + H+ <=> 7,9,12-Decaketide intermediate 5 + NADP+ (R09264, EC 1.1.1.-). Catalysed by ketoreductase: fabG.
  Acetyl-CoA <=> Malonyl-CoA. ATP + Acetyl-CoA + HCO3- <=> ADP + Orthophosphate + Malonyl-CoA (R00742, EC 6.4.1.2). Catalysed by acetyl-CoA carboxylase, biotin carboxylase subunit: accC (LZC95_15530); acetyl-CoA carboxylase carboxyl transferase subunit beta: accD (LZC95_11150).
